One subsystem of Pseudomonas fluorescens PfO-1 SEED model (ModelSEED/ProjectNotebooks), a genome-scale metabolic model of Pseudomonas fluorescens: 7 reactions and 8 genes.

reaction | equation | compartment | EC | gene rule | PMID
L-threonine-O-3-phosphate carboxy-lyase | H+ + L-Threonine phosphate -> CO2 + (R)-1-Aminopropan-2-yl phosphate | cytosol | 4.1.1.81 | peg.1723 | -
Nicotinate-nucleotide:dimethylbenzimidazole | Nicotinate ribonucleotide + Dimethylbenzimidazole <-> H+ + Niacin + alpha-Ribazole 5'-phosphate | cytosol | 2.4.2.21 | peg.1726 | -
alpha-ribazole 5-phosphate phosphatase | H2O + alpha-Ribazole 5'-phosphate -> Phosphate + H+ + alpha-Ribazole | cytosol | 3.1.3.73 | peg.1727 | -
Adenosylcobalamin 5'-phosphate synthase | alpha-Ribazole + Adenosylcobinamide-GDP <-> GMP + Calomide | cytosol | 2.7.8.26 | peg.1728 | -
ATP:cob(I)yrinic acid-a,c-diamide Cobeta-adenosyltransferase | ATP + Cob(I)yrinate diamide <-> Triphosphate + Adenosyl cobyrinate diamide | cytosol | 2.5.1.17 | peg.1719 or peg.5293 | -
adenosylcobyric acid synthase (glutamine-hydrolysing) | 4 H2O + 4 ATP + 4 L-Glutamine + Adenosyl cobyrinate diamide <-> 4 ADP + 4 Phosphate + 4 L-Glutamate + 4 H+ + Adenosylcobyric acid | cytosol | 6.3.5.10 | peg.1724 | -
Adenosyl cobinamide phosphate guanyltransferase | GTP + H+ + Adenosyl cobinamide phosphate <-> PPi + Adenosylcobinamide-GDP | cytosol | 2.7.7.62 | peg.1725 | -

Subsystem: Cobalamin synthesis